One subsystem of AGORA 1.03 Bacteroides plebeius M12, DSM 17135, a genome-scale metabolic model of Bacteroides plebeius M12, DSM 17135: 4 reactions and 3 genes.

1. Adenine Phosphoribosyltransferase, EC 2.4.2.7, 2.4.2.8
   Adenine + 5-Phospho-alpha-D-ribose 1-diphosphate => AMP + Diphosphate  (cytosol)
   Genes: 484018.6.peg.960

2. Guanine Phosphoribosyltransferase, EC 2.4.2.22, 2.4.2.7, 2.4.2.8
   Guanine + 5-Phospho-alpha-D-ribose 1-diphosphate => GMP + Diphosphate  (cytosol)
   Genes: 484018.6.peg.1083

3. Hypoxanthine Phosphoribosyltransferase (Hypoxanthine), EC 2.4.2.8
   Hypoxanthine + 5-Phospho-alpha-D-ribose 1-diphosphate => IMP + Diphosphate  (cytosol)
   Genes: 484018.6.peg.1083

4. uracil phosphoribosyltransferase, EC 2.4.2.9
   5-Phospho-alpha-D-ribose 1-diphosphate + uracil => Diphosphate + UMP  (cytosol)
   Genes: 484018.6.peg.1510

Subsystem: Nucleotide salvage pathway